# Ascorbate and aldarate metabolism - Vibrio cholerae O27 10432-62
KEGG pathway vcz00053
Organism: Vibrio cholerae O27 10432-62 (Prokaryotes > Bacteria > other Gammaproteobacteria > Vibrio)
Genes are placed on KEGG's reference pathway by orthology. The organism may not use every step.
Class: Metabolism > Carbohydrate metabolism

## Ascorbate degradation, ascorbate => D-xylulose-5P (module M00550, complete in this genome)
1) Ascorbate => L-Ascorbate 6-phosphate. Protein N(pi)-phospho-L-histidine + Ascorbate <=> Protein histidine + L-Ascorbate 6-phosphate (R07671, EC 2.7.1.194). Catalysed by ascorbate PTS system EIIA or EIIAB component: VAB027_802; ascorbate PTS system EIIB component: VAB027_801.
2) L-Ascorbate 6-phosphate => 3-Dehydro-L-gulonate 6-phosphate. L-Ascorbate 6-phosphate + H2O <=> 3-Dehydro-L-gulonate 6-phosphate (R07677, EC 3.1.1.-). Catalysed by L-ascorbate 6-phosphate lactonase: VAB027_799.
3) 3-Dehydro-L-gulonate 6-phosphate => L-Xylulose 5-phosphate. 3-Dehydro-L-gulonate 6-phosphate + H+ <=> L-Xylulose 5-phosphate + CO2 (R07125, EC 4.1.1.85). Catalysed by 3-dehydro-L-gulonate-6-phosphate decarboxylase: VAB027_805.
4) L-Xylulose 5-phosphate => L-Ribulose 5-phosphate. L-Ribulose 5-phosphate <=> L-Xylulose 5-phosphate (R03244, EC 5.1.3.22). Catalysed by L-ribulose-5-phosphate 3-epimerase: VAB027_806.
5) L-Ribulose 5-phosphate <=> D-Xylulose 5-phosphate (R05850, EC 5.1.3.4). Catalysed by L-ribulose-5-phosphate 4-epimerase: VAB027_803.

## Further reactions
  UDP-glucose => UDP-glucuronate. UDP-glucose + H2O + 2 NAD+ <=> UDP-glucuronate + 2 NADH + 2 H+ (R00286, EC 1.1.1.22). Catalysed by UDPglucose 6-dehydrogenase: VAB027_397.

## Modules complete in this genome
  Ascorbate degradation, ascorbate => D-xylulose-5P (M00550)
